One subsystem of Path2Models BMID000000142735, a genome-scale metabolic model of Chlamydia trachomatis L2b/Ams3: 12 reactions and 21 genes.
The model assigns no subsystems; reactions are grouped by the KEGG pathway of their KEGG reaction, so a group may be only a fragment of its pathway. Arrows are two-way because the pipeline did not curate directions.

- H(+) + CMP + 3-sn-phosphatidyl-L-serine <=> a CDP-diacylglycerol + L-serine in the intracellular. CDP-diacylglycerol:L-serine 3-phosphatidyltransferase (EC 2.7.8.8), encoded by L2BAMS3_00879 or MetaCyc_GJU4_879_MONOMER.
- H(+) + diphosphate(3-) + a CDP-diacylglycerol <=> H(+) + a 1,2-diacylglycerol-3-phosphate + CTP(3-) in the intracellular. CTP:phosphatidate cytidyltransferase (EC 2.7.7.41), encoded by L2BAMS3_00470 or MetaCyc_GJU4_478_MONOMER.
- a 1,2-diacylglycerol-3-phosphate + CoA <=> 1-acyl-sn-glycerol 3-phosphate + acyl-CoA in the intracellular. acyl-CoA:1-acyl-sn-glycerol-3-phosphate 2-O-acyltransferase (EC 2.3.1.51), encoded by L2BAMS3_00472 or L2BAMS3_00823 or MetaCyc_GJU4_480_MONOMER or MetaCyc_GJU4_824_MONOMER.
- CoA + 1-acyl-sn-glycerol 3-phosphate <=> acyl-CoA + sn-glycerol 3-phosphate(2-) in the intracellular. acyl-CoA:sn-glycerol-3-phosphate 1-O-acyltransferase (EC 2.3.1.15), encoded by L2BAMS3_00857 or L2BAMS3_00862 or MetaCyc_GJU4_858_MONOMER.
- H(+) + NADH(2-) + glycerone phosphate <=> sn-glycerol 3-phosphate(2-) + NAD(+) in the intracellular. sn-Glycerol-3-phosphate:NAD+ 2-oxidoreductase (EC 1.1.1.261, 1.1.1.8, 1.1.1.94), encoded by L2BAMS3_00754.
- H(+) + NADPH + glycerone phosphate <=> NADP(+) + sn-glycerol 3-phosphate(2-) in the intracellular. sn-Glycerol-3-phosphate:NADP+ 2-oxidoreductase (EC 1.1.1.261, 1.1.1.94), encoded by L2BAMS3_00754 or MetaCyc_GJU4_755_MONOMER.
- H(+) + CMP + 3-(3-sn-phosphatidyl)-sn-glycerol 1-phosphate <=> a CDP-diacylglycerol + sn-glycerol 3-phosphate(2-) in the intracellular. CDP-diacylglycerol:sn-glycerol-3-phosphate 3-phosphatidyltransferase (EC 2.7.8.5), encoded by L2BAMS3_00520 or L2BAMS3_00845 or MetaCyc_GJU4_526_MONOMER or MetaCyc_GJU4_847_MONOMER.
- H2O + 3-(3-sn-phosphatidyl)-sn-glycerol 1-phosphate <=> sn-glycerol 3-phosphate(2-) + phosphate in the intracellular. Phosphatidylglycerophosphate phosphohydrolase (EC 3.1.3.27), no gene assigned.
- H(+) + a 1,2-diacylglycerol-3-phosphate + choline <=> a 1,2-diacyl-sn-glycero-3-phosphocholine + H2O in the intracellular. Phosphatidylcholine phosphatidohydrolase (EC 3.1.4.4), encoded by MetaCyc_GJU4_298_MONOMER.
- ethanolamine + 3-sn-phosphatidyl-L-serine <=> sn-glycero-3-phosphoethanolamine zwitterion + L-serine in the intracellular. L-1-phosphatidylethanolamine:L-serine phosphatidyltransferase (EC 2.7.8.29), encoded by L2BAMS3_00738.
- H(+) + 3-sn-phosphatidyl-L-serine <=> CO(2) + sn-glycero-3-phosphoethanolamine zwitterion in the intracellular. Phsophatidyl-L-serine carboxy-lyase (EC 4.1.1.65), encoded by L2BAMS3_00738 or MetaCyc_GJU4_739_MONOMER.
- 2-acyl-sn-glycero-3-phosphoethanolamine + acyl-[acyl-carrier protein] <=> sn-glycero-3-phosphoethanolamine zwitterion + holo-[acyl-carrier protein] in the intracellular. 2-Acyl-sn-glycero-3-phosphoethanolamine O-acyltransferase (EC 2.3.1.40), encoded by MetaCyc_GJU4_825_MONOMER.

Subsystem: Glycerophospholipid metabolism